Pathway: Cornified envelope formation - Granulicella sp. 5B5
KEGG pathway grb04382
Organism: Granulicella sp. 5B5 (Prokaryotes > Bacteria > Acidobacteriota > Granulicella)
Genes are placed on KEGG's reference pathway by orthology. The organism may not use every step.
Only part of this genome's gene assignments is listed here.
Class: Organismal Systems > Development and regeneration

[Genes]
* GOB94_09400: glycosyltransferase [K00720; EC 2.4.1.80]
* GOB94_13755: glycosyltransferase [K00720; EC 2.4.1.80]
* GOB94_10360: SDR family NAD(P)-dependent oxidoreductase [K04708; EC 1.1.1.102]
